BIFADO (manuelgloeckler/ncmw): genome-scale metabolic model of an organism or community that the file does not name
File iBif452_fbc2.xml in the GitHub repository manuelgloeckler/ncmw.

The model has 765 reactions, 768 metabolites and 452 genes. Metabolites by compartment: cytosol 606, extraorganism 92, boundary 70.

Subsystems (reactions, genes):
- Exchange and demand reactions: 66, 0
- Nucleotide: 64, 58
- Fatty Acids: 62, 3
- Glycerophospholipid Metabolism: 56, 7
- CELL WALL: 37, 32
- Exchange: 22, 0
- tRNA: 21, 22
- Maltose and Maltopentaose and Maltotetraose and Maltotriose: 21, 15
- Glycolysis: 19, 23
- Tyrosine, Tryptophan, and Phenylalanine: 18, 16
- Arginine and Proline: 17, 14
- Glycine and Serine and Threonine: 16, 16
- Folate: 16, 12
- Amino Acids Transporter: 15, 27
- Valine, Leucine, and Isoleucine: 15, 11
- Transporter: 14, 5
- PPP: 13, 13
- Cysteine and Methionine: 12, 13
- Alanine and Aspartate and Glutamate: 11, 11
- TCA cycle I (prokaryotic): 10, 8
- NAD: 10, 19
- Biosynthesis of unsaturated fatty acids: 10, 1
- Membrane Lipid Metabolism: 10, 4
- Pyruvate: 9, 9
- Histidine: 8, 9
- COA: 8, 7
- Thiamine Metabolism: 8, 10
- FILL: 8, 0
- Polyketide sugar unit biosynthesis: 7, 8
- Vitamine B6 Metabolism: 7, 5
- Lysine: 6, 6
- Maltose and Maltopentaose and Maltotetraose and Maltotriose/Exchange: 6, 0
- aerobactin: 6, 1
- coprogen: 6, 1
- TIGRFAM: 6, 5
- Ubiquinone and other terpenoid-quinone biosynthesis: 5, 2
- Ferrichrome: 5, 1
- ferroxamine: 5, 1
- Arabinose: 4, 13
- D-Galactose: 4, 4
- Fe+: 4, 3
- Propionate: 3, 3
- Riboflavin Metabolism: 3, 2
- D-xylose: 3, 3
- Glyoxylate Metabolism: 3, 3
- Copper: 3, 1
- N-acetylmuramate: 2, 1
- NAD/Exchange: 2, 0
- Biosynthesis of siderophore group nonribosomal peptides: 2, 1
- Porphyrin and chlorophyll metabolism: 2, 3
- Raffinose/Stachyose /Exchange: 2, 0
- Raffinose/Stachyose: 2, 7
- Fructose and Mantose: 2, 2
- D-Galactose/Echange: 2, 0
- Lactose: 2, 4
- Glutathione: 2, 2
- Melibiose: 2, 6
- Fe+/Exchange: 2, 1
- magnesium: 2, 2
- nickel: 2, 9
- Reactions with no subsystem: 2, 3
- Cobalt: 2, 9
- Glucose Transporter/Exchange: 1, 0
- Biomass: 1, 0
- Biomass1: 1, 0
- Exchnge: 1, 0
- Orotate: 1, 1
- Inositol phosphate metabolism: 1, 1
- Thiamine Metabolism/Exchange: 1, 0
- 4-Amino-5-hydroxymethyl-2-methylpyrimidine/Exchange: 1, 0
- Biotin Metabolism: 1, 1
- Enterochelin: 1, 1
- Arabinose/Exchange: 1, 0
- cellobiose/Exchange: 1, 0
- cellobiose: 1, 1
- D-xylose/Exchange: 1, 0
- Trehalose: 1, 1
- Trehalose/Exchange: 1, 0
- Sucrose: 1, 1
- Sucrose/Exchange: 1, 0
- Fructose and Mantose/Exchange: 1, 0
- Psicoselysine: 1, 2
- Psicoselysine/Exchange: 1, 0
- Lactose/Exchange: 1, 0
- Glutathione/Exchange: 1, 0
- Melibiose/Exchange: 1, 0
- Transport, Inner Membrane: 1, 1
- Transport, Outer Membrane Porin: 1, 1
- Alternate Carbon Metabolism: 1, 1
- Glycerol: 1, 1
- Glycerol/Exchange: 1, 0
- Cyanate: 1, 1
- Cyanate/Exchange: 1, 0
- Fe(III)dicitrate: 1, 1
- Fe(III)hydoxamate: 1, 1
- Potassium: 1, 2
- Potassium/Exchange: 1, 0
- magnesium/Exchange: 1, 0
- manganese: 1, 1
- nickel/Exchange: 1, 0
- Na/Exchange: 1, 0
- calcium: 1, 1
- calcium/Exchange: 1, 0
- Phosphonate: 1, 1
- Unassigned: 1, 1
- Urea: 1, 1
- Urea/Exchange: 1, 0
- xanthine/Exchange: 1, 0
- potassium: 1, 2
- uracil: 1, 2
- uracil/Exchange: 1, 0
- Adenosine: 1, 1
- Adenosine/exchange: 1, 0

Biomass reaction Biomass: 45 ATP_C10H16N5O13P3 [cytosol] + 45 H2O_H2O [cytosol] + 0.011843 Ammonium_H3N [cytosol] + 0.1537 L-Methionine_C5H11NO2S [cytosol] + 0.4232 L-Valine_C5H11NO2 [cytosol] + 0.2905 L-Isoleucine_C6H13NO2 [cytosol] + 0.404 L-Leucine_C6H13NO2 [cytosol] + 0.3432 L-Lysine_C6H14N2O2 [cytosol] + 0.2958 L-Arginine_C6H14N4O2 [cytosol] + 0.2537 L-Threonine_C4H9NO3 [cytosol] + 0.2211 L-Proline_C5H9NO2 [cytosol] + 0.2158 L-Serine_C3H7NO3 [cytosol] + 0.2411 L-Asparagine_C4H8N2O3 [cytosol] + 0.001831 NAD+_C21H27N7O14P2 [cytosol] + 0.000447 NADP+_C21H28N7O17P3 [cytosol] + 0.5137 L-Alanine_C3H7NO2 [cytosol] + 0.2632 L-Glutamate_C5H9NO4 [cytosol] + 0.2411 L-Aspartate_C4H7NO4 [cytosol] + 0.2632 L-Glutamine_C5H10N2O3 [cytosol] + 0.000223 5,10-Methylenetetrahydrofolate_C20H23N7O6 [cytosol] + 0.6126 Glycine_C2H5NO2 [cytosol] + 0.05684 L-Tryptophan_C11H12N2O2 [cytosol] + 0.09474 L-Histidine_C6H9N3O2 [cytosol] + 0.1759 L-Phenylalanine_C9H11NO2 [cytosol] + 0.1379 L-Tyrosine_C9H11NO3 [cytosol] + 0.09158 L-Cysteine_C3H7NO2S [cytosol] + 0.000223 10-Formyltetrahydrofolate_C20H23N7O7 [cytosol] + 0.1441 UTP_C9H15N2O15P3 [cytosol] + 0.1335 CTP_C9H16N3O14P3 [cytosol] + 0.02702 dCTP_C9H16N3O13P3 [cytosol] + 0.2151 GTP_C10H16N5O14P3 [cytosol] + 0.02702 dGTP_C10H16N5O13P3 [cytosol] + 0.02617 dATP_C10H16N5O12P3 [cytosol] + 0.124 Crosslinked peptideglycan_C203H318N28O87P2 [cytosol] + 0.02617 dTTP_C10H17N2O14P3 [cytosol] + 0.1294 capsular polysaccharide linkage unit, LPL specific_C30H59O32P1 [cytosol] => Biomass [boundary] + 45 ADP_C10H15N5O10P2 [cytosol] + 45 H+ [cytosol] + 45 Phosphate_H3O4P [cytosol] + 0.7739 Diphosphate_H4O7P2 [cytosol]